# Pentose and glucuronate interconversions - Streptomyces sp. ICC4
KEGG pathway stic00040
Organism: Streptomyces sp. ICC4 (Prokaryotes > Bacteria > Actinomycetota > Streptomyces)
Derived from the reference map by orthology, which does not show that the pathway is active here.
Only part of this genome's gene assignments is listed here.
Class: Metabolism > Carbohydrate metabolism

[Reactions]
- UDP-glucose <=> UDP-glucuronate. UDP-glucose + H2O + 2 NAD+ <=> UDP-glucuronate + 2 NADH + 2 H+ (R00286, EC 1.1.1.22). Catalysed by UDPglucose 6-dehydrogenase: DRB89_22350, DRB89_25855.
- D-Xylulose <=> D-Xylulose 5-phosphate. ATP + D-Xylulose <=> ADP + D-Xylulose 5-phosphate (R01639, EC 2.7.1.17). Catalysed by xylulokinase: DRB89_00185, xylB (DRB89_04450).
- D-Glucose 1-phosphate => UDP-glucose. UTP + D-Glucose 1-phosphate <=> Diphosphate + UDP-glucose (R00289, EC 2.7.7.9). Catalysed by UTP--glucose-1-phosphate uridylyltransferase: galU (DRB89_23720).
- D-Xylose <=> D-Xylulose (R01432, EC 5.3.1.5). Catalysed by xylose isomerase: xylA (DRB89_04445).
- D-Ribulose 5-phosphate <=> D-Xylulose 5-phosphate (R01529, EC 5.1.3.1). Catalysed by ribulose-phosphate 3-epimerase: rpe (DRB89_37110).
- D-Ribitol 5-phosphate <=> D-Ribulose 5-phosphate. D-Ribitol 5-phosphate + NADP+ <=> D-Ribulose 5-phosphate + NADPH + H+ (R01525, EC 1.1.1.405). Catalysed by ribitol-5-phosphate 2-dehydrogenase (NADP+) / D-ribitol-5-phosphate cytidylyltransferase: DRB89_03535.
- D-Ribulose <=> D-Ribulose 5-phosphate. ATP + D-Ribulose <=> ADP + D-Ribulose 5-phosphate (R01526, EC 2.7.1.16). Catalysed by L-ribulokinase: araB (DRB89_04470).
- L-Arabinose <=> L-Ribulose (R01761, EC 5.3.1.4). Catalysed by L-arabinose isomerase: DRB89_04465.
- L-Ribulose <=> L-Ribulose 5-phosphate. ATP + L-Ribulose <=> ADP + L-Ribulose 5-phosphate (R02439, EC 2.7.1.16). Catalysed by L-ribulokinase: araB.
- L-Ribulose 5-phosphate <=> D-Xylulose 5-phosphate (R05850, EC 5.1.3.4). Catalysed by L-ribulose-5-phosphate 4-epimerase: araD (DRB89_04505).
- D-Ribitol 5-phosphate <=> CDP-ribitol. CTP + D-Ribitol 5-phosphate <=> Diphosphate + CDP-ribitol (R02921, EC 2.7.7.40). Catalysed by ribitol-5-phosphate 2-dehydrogenase (NADP+) / D-ribitol-5-phosphate cytidylyltransferase: DRB89_03535.
